Reactions with no subsystem in Saccharomyces cerevisiae S288C (part 102 of 120)
Subsystem of modelSCE_galactosidase (edkerk/pcSecYeastSpecies), a genome-scale metabolic model of Saccharomyces cerevisiae S288C. It holds 21264 reactions and 874 genes.

reaction | equation | compartment | EC | gene rule | PMID
r_YPL060W_peptide_translation | 1658 H2O + 829 ATP + 829 GTP + 16 Ala-tRNA(Ala) + 24 Arg-tRNA(Arg) + 21 Asn-tRNA(Asn) + 27 Asp-tRNA(Asp) + 3 Cys-tRNA(Cys) + 11 Gln-tRNA(Gln) + 24 Glu-tRNA(Glu) + 19 Gly-tRNA(Gly) + 8 His-tRNA(His) + 32 Ile-tRNA(Ile) + 66 Leu-tRNA(Leu) + 32 Lys-tRNA(Lys) + 16 Met-tRNA(Met) + 14 Phe-tRNA(Phe) + 10 Pro-tRNA(Pro) + 36 Ser-tRNA(Ser) + 22 Thr-tRNA(Thr) + Trp-tRNA(Trp) + 12 Tyr-tRNA(Tyr) + 20 Val-tRNA(Val) → 1658 H+ + 1658 phosphate + 829 ADP + 829 GDP + 16 tRNA(Ala) + 24 tRNA(Arg) + 21 tRNA(Asn) + 27 tRNA(Asp) + 3 tRNA(Cys) + 11 tRNA(Gln) + 24 tRNA(Glu) + 19 tRNA(Gly) + 8 tRNA(His) + 32 tRNA(Ile) + 66 tRNA(Leu) + 32 tRNA(Lys) + 16 tRNA(Met) + 14 tRNA(Phe) + 10 tRNA(Pro) + 36 tRNA(Ser) + 22 tRNA(Thr) + tRNA(Trp) + 12 tRNA(Tyr) + 20 tRNA(Val) + YPL060W_peptide | cytoplasm | - | - | -
r_YPL061W_peptide_translation | 2006 H2O + 1003 ATP + 1003 GTP + 44 Ala-tRNA(Ala) + 17 Arg-tRNA(Arg) + 27 Asn-tRNA(Asn) + 27 Asp-tRNA(Asp) + 7 Cys-tRNA(Cys) + 11 Gln-tRNA(Gln) + 36 Glu-tRNA(Glu) + 45 Gly-tRNA(Gly) + 4 His-tRNA(His) + 35 Ile-tRNA(Ile) + 38 Leu-tRNA(Leu) + 37 Lys-tRNA(Lys) + 12 Met-tRNA(Met) + 21 Phe-tRNA(Phe) + 21 Pro-tRNA(Pro) + 24 Ser-tRNA(Ser) + 37 Thr-tRNA(Thr) + 4 Trp-tRNA(Trp) + 16 Tyr-tRNA(Tyr) + 38 Val-tRNA(Val) → 2006 H+ + 2006 phosphate + 1003 ADP + 1003 GDP + 44 tRNA(Ala) + 17 tRNA(Arg) + 27 tRNA(Asn) + 27 tRNA(Asp) + 7 tRNA(Cys) + 11 tRNA(Gln) + 36 tRNA(Glu) + 45 tRNA(Gly) + 4 tRNA(His) + 35 tRNA(Ile) + 38 tRNA(Leu) + 37 tRNA(Lys) + 12 tRNA(Met) + 21 tRNA(Phe) + 21 tRNA(Pro) + 24 tRNA(Ser) + 37 tRNA(Thr) + 4 tRNA(Trp) + 16 tRNA(Tyr) + 38 tRNA(Val) + YPL061W_peptide | cytoplasm | - | - | -
r_YPL069C_peptide_translation | 1346 H2O + 673 ATP + 673 GTP + 11 Ala-tRNA(Ala) + 12 Arg-tRNA(Arg) + 29 Asn-tRNA(Asn) + 20 Asp-tRNA(Asp) + 15 Gln-tRNA(Gln) + 20 Glu-tRNA(Glu) + 12 Gly-tRNA(Gly) + 13 His-tRNA(His) + 33 Ile-tRNA(Ile) + 51 Leu-tRNA(Leu) + 18 Lys-tRNA(Lys) + 11 Met-tRNA(Met) + 13 Phe-tRNA(Phe) + 13 Pro-tRNA(Pro) + 22 Ser-tRNA(Ser) + 19 Thr-tRNA(Thr) + 2 Trp-tRNA(Trp) + 11 Tyr-tRNA(Tyr) + 11 Val-tRNA(Val) → 1346 H+ + 1346 phosphate + 673 ADP + 673 GDP + 11 tRNA(Ala) + 12 tRNA(Arg) + 29 tRNA(Asn) + 20 tRNA(Asp) + 15 tRNA(Gln) + 20 tRNA(Glu) + 12 tRNA(Gly) + 13 tRNA(His) + 33 tRNA(Ile) + 51 tRNA(Leu) + 18 tRNA(Lys) + 11 tRNA(Met) + 13 tRNA(Phe) + 13 tRNA(Pro) + 22 tRNA(Ser) + 19 tRNA(Thr) + 2 tRNA(Trp) + 11 tRNA(Tyr) + 11 tRNA(Val) + YPL069C_peptide | cytoplasm | - | - | -
r_YPL076W_peptide_translation | 1126 H2O + 563 ATP + 563 GTP + 12 Ala-tRNA(Ala) + 11 Arg-tRNA(Arg) + 11 Asn-tRNA(Asn) + 14 Asp-tRNA(Asp) + 2 Cys-tRNA(Cys) + 6 Gln-tRNA(Gln) + 4 Glu-tRNA(Glu) + 2 Gly-tRNA(Gly) + His-tRNA(His) + 33 Ile-tRNA(Ile) + 37 Leu-tRNA(Leu) + 16 Lys-tRNA(Lys) + 5 Met-tRNA(Met) + 19 Phe-tRNA(Phe) + 13 Pro-tRNA(Pro) + 32 Ser-tRNA(Ser) + 24 Thr-tRNA(Thr) + 9 Trp-tRNA(Trp) + 15 Tyr-tRNA(Tyr) + 15 Val-tRNA(Val) → 1126 H+ + 1126 phosphate + 563 ADP + 563 GDP + 12 tRNA(Ala) + 11 tRNA(Arg) + 11 tRNA(Asn) + 14 tRNA(Asp) + 2 tRNA(Cys) + 6 tRNA(Gln) + 4 tRNA(Glu) + 2 tRNA(Gly) + tRNA(His) + 33 tRNA(Ile) + 37 tRNA(Leu) + 16 tRNA(Lys) + 5 tRNA(Met) + 19 tRNA(Phe) + 13 tRNA(Pro) + 32 tRNA(Ser) + 24 tRNA(Thr) + 9 tRNA(Trp) + 15 tRNA(Tyr) + 15 tRNA(Val) + YPL076W_peptide | cytoplasm | - | - | -
r_YPL078C_peptide_translation | 982 H2O + 491 ATP + 491 GTP + 23 Ala-tRNA(Ala) + 11 Arg-tRNA(Arg) + 10 Asn-tRNA(Asn) + 9 Asp-tRNA(Asp) + Cys-tRNA(Cys) + 13 Gln-tRNA(Gln) + 18 Glu-tRNA(Glu) + 10 Gly-tRNA(Gly) + 2 His-tRNA(His) + 13 Ile-tRNA(Ile) + 27 Leu-tRNA(Leu) + 21 Lys-tRNA(Lys) + 7 Met-tRNA(Met) + 7 Phe-tRNA(Phe) + 6 Pro-tRNA(Pro) + 26 Ser-tRNA(Ser) + 11 Thr-tRNA(Thr) + Trp-tRNA(Trp) + 6 Tyr-tRNA(Tyr) + 23 Val-tRNA(Val) → 982 H+ + 982 phosphate + 491 ADP + 491 GDP + 23 tRNA(Ala) + 11 tRNA(Arg) + 10 tRNA(Asn) + 9 tRNA(Asp) + tRNA(Cys) + 13 tRNA(Gln) + 18 tRNA(Glu) + 10 tRNA(Gly) + 2 tRNA(His) + 13 tRNA(Ile) + 27 tRNA(Leu) + 21 tRNA(Lys) + 7 tRNA(Met) + 7 tRNA(Phe) + 6 tRNA(Pro) + 26 tRNA(Ser) + 11 tRNA(Thr) + tRNA(Trp) + 6 tRNA(Tyr) + 23 tRNA(Val) + YPL078C_peptide | cytoplasm | - | - | -
r_YPL087W_peptide_translation | 1274 H2O + 637 ATP + 637 GTP + 10 Ala-tRNA(Ala) + 10 Arg-tRNA(Arg) + 10 Asn-tRNA(Asn) + 8 Asp-tRNA(Asp) + 4 Cys-tRNA(Cys) + 9 Gln-tRNA(Gln) + 15 Glu-tRNA(Glu) + 19 Gly-tRNA(Gly) + 7 His-tRNA(His) + 33 Ile-tRNA(Ile) + 39 Leu-tRNA(Leu) + 12 Lys-tRNA(Lys) + 11 Met-tRNA(Met) + 19 Phe-tRNA(Phe) + 14 Pro-tRNA(Pro) + 19 Ser-tRNA(Ser) + 21 Thr-tRNA(Thr) + 15 Trp-tRNA(Trp) + 21 Tyr-tRNA(Tyr) + 22 Val-tRNA(Val) → 1274 H+ + 1274 phosphate + 637 ADP + 637 GDP + 10 tRNA(Ala) + 10 tRNA(Arg) + 10 tRNA(Asn) + 8 tRNA(Asp) + 4 tRNA(Cys) + 9 tRNA(Gln) + 15 tRNA(Glu) + 19 tRNA(Gly) + 7 tRNA(His) + 33 tRNA(Ile) + 39 tRNA(Leu) + 12 tRNA(Lys) + 11 tRNA(Met) + 19 tRNA(Phe) + 14 tRNA(Pro) + 19 tRNA(Ser) + 21 tRNA(Thr) + 15 tRNA(Trp) + 21 tRNA(Tyr) + 22 tRNA(Val) + YPL087W_peptide | cytoplasm | - | - | -
r_YPL088W_peptide_translation | 1374 H2O + 687 ATP + 687 GTP + 17 Ala-tRNA(Ala) + 19 Arg-tRNA(Arg) + 14 Asn-tRNA(Asn) + 18 Asp-tRNA(Asp) + 4 Cys-tRNA(Cys) + 12 Gln-tRNA(Gln) + 29 Glu-tRNA(Glu) + 16 Gly-tRNA(Gly) + 11 His-tRNA(His) + 27 Ile-tRNA(Ile) + 35 Leu-tRNA(Leu) + 27 Lys-tRNA(Lys) + 11 Met-tRNA(Met) + 13 Phe-tRNA(Phe) + 11 Pro-tRNA(Pro) + 22 Ser-tRNA(Ser) + 18 Thr-tRNA(Thr) + 5 Trp-tRNA(Trp) + 14 Tyr-tRNA(Tyr) + 20 Val-tRNA(Val) → 1374 H+ + 1374 phosphate + 687 ADP + 687 GDP + 17 tRNA(Ala) + 19 tRNA(Arg) + 14 tRNA(Asn) + 18 tRNA(Asp) + 4 tRNA(Cys) + 12 tRNA(Gln) + 29 tRNA(Glu) + 16 tRNA(Gly) + 11 tRNA(His) + 27 tRNA(Ile) + 35 tRNA(Leu) + 27 tRNA(Lys) + 11 tRNA(Met) + 13 tRNA(Phe) + 11 tRNA(Pro) + 22 tRNA(Ser) + 18 tRNA(Thr) + 5 tRNA(Trp) + 14 tRNA(Tyr) + 20 tRNA(Val) + YPL088W_peptide | cytoplasm | - | - | -
r_YPL091W_peptide_translation | 1938 H2O + 969 ATP + 969 GTP + 33 Ala-tRNA(Ala) + 18 Arg-tRNA(Arg) + 28 Asn-tRNA(Asn) + 24 Asp-tRNA(Asp) + 5 Cys-tRNA(Cys) + 11 Gln-tRNA(Gln) + 35 Glu-tRNA(Glu) + 43 Gly-tRNA(Gly) + 15 His-tRNA(His) + 32 Ile-tRNA(Ile) + 34 Leu-tRNA(Leu) + 42 Lys-tRNA(Lys) + 10 Met-tRNA(Met) + 17 Phe-tRNA(Phe) + 14 Pro-tRNA(Pro) + 29 Ser-tRNA(Ser) + 26 Thr-tRNA(Thr) + 4 Trp-tRNA(Trp) + 19 Tyr-tRNA(Tyr) + 45 Val-tRNA(Val) → 1938 H+ + 1938 phosphate + 969 ADP + 969 GDP + 33 tRNA(Ala) + 18 tRNA(Arg) + 28 tRNA(Asn) + 24 tRNA(Asp) + 5 tRNA(Cys) + 11 tRNA(Gln) + 35 tRNA(Glu) + 43 tRNA(Gly) + 15 tRNA(His) + 32 tRNA(Ile) + 34 tRNA(Leu) + 42 tRNA(Lys) + 10 tRNA(Met) + 17 tRNA(Phe) + 14 tRNA(Pro) + 29 tRNA(Ser) + 26 tRNA(Thr) + 4 tRNA(Trp) + 19 tRNA(Tyr) + 45 tRNA(Val) + YPL091W_peptide | cytoplasm | - | - | -
r_YPL092W_peptide_translation | 1838 H2O + 919 ATP + 919 GTP + 28 Ala-tRNA(Ala) + 12 Arg-tRNA(Arg) + 23 Asn-tRNA(Asn) + 8 Asp-tRNA(Asp) + 10 Cys-tRNA(Cys) + 9 Gln-tRNA(Gln) + 18 Glu-tRNA(Glu) + 25 Gly-tRNA(Gly) + 8 His-tRNA(His) + 42 Ile-tRNA(Ile) + 52 Leu-tRNA(Leu) + 21 Lys-tRNA(Lys) + 22 Met-tRNA(Met) + 33 Phe-tRNA(Phe) + 16 Pro-tRNA(Pro) + 32 Ser-tRNA(Ser) + 27 Thr-tRNA(Thr) + 12 Trp-tRNA(Trp) + 28 Tyr-tRNA(Tyr) + 33 Val-tRNA(Val) → 1838 H+ + 1838 phosphate + 919 ADP + 919 GDP + 28 tRNA(Ala) + 12 tRNA(Arg) + 23 tRNA(Asn) + 8 tRNA(Asp) + 10 tRNA(Cys) + 9 tRNA(Gln) + 18 tRNA(Glu) + 25 tRNA(Gly) + 8 tRNA(His) + 42 tRNA(Ile) + 52 tRNA(Leu) + 21 tRNA(Lys) + 22 tRNA(Met) + 33 tRNA(Phe) + 16 tRNA(Pro) + 32 tRNA(Ser) + 27 tRNA(Thr) + 12 tRNA(Trp) + 28 tRNA(Tyr) + 33 tRNA(Val) + YPL092W_peptide | cytoplasm | - | - | -
r_YPL096C_A_peptide_translation | 278 H2O + 139 ATP + 139 GTP + 5 Ala-tRNA(Ala) + 3 Arg-tRNA(Arg) + 2 Asn-tRNA(Asn) + 4 Asp-tRNA(Asp) + 3 Cys-tRNA(Cys) + Gln-tRNA(Gln) + 2 Glu-tRNA(Glu) + 2 Gly-tRNA(Gly) + His-tRNA(His) + 2 Ile-tRNA(Ile) + 13 Leu-tRNA(Leu) + Lys-tRNA(Lys) + 3 Met-tRNA(Met) + 5 Phe-tRNA(Phe) + 2 Pro-tRNA(Pro) + 6 Ser-tRNA(Ser) + 3 Thr-tRNA(Thr) + 5 Trp-tRNA(Trp) + 3 Tyr-tRNA(Tyr) + 3 Val-tRNA(Val) → 278 H+ + 278 phosphate + 139 ADP + 139 GDP + 5 tRNA(Ala) + 3 tRNA(Arg) + 2 tRNA(Asn) + 4 tRNA(Asp) + 3 tRNA(Cys) + tRNA(Gln) + 2 tRNA(Glu) + 2 tRNA(Gly) + tRNA(His) + 2 tRNA(Ile) + 13 tRNA(Leu) + tRNA(Lys) + 3 tRNA(Met) + 5 tRNA(Phe) + 2 tRNA(Pro) + 6 tRNA(Ser) + 3 tRNA(Thr) + 5 tRNA(Trp) + 3 tRNA(Tyr) + 3 tRNA(Val) + YPL096C_A_peptide | cytoplasm | - | - | -
r_YPL097W_peptide_translation | 1974 H2O + 987 ATP + 987 GTP + 23 Ala-tRNA(Ala) + 28 Arg-tRNA(Arg) + 29 Asn-tRNA(Asn) + 29 Asp-tRNA(Asp) + 7 Cys-tRNA(Cys) + 22 Gln-tRNA(Gln) + 20 Glu-tRNA(Glu) + 34 Gly-tRNA(Gly) + 8 His-tRNA(His) + 35 Ile-tRNA(Ile) + 55 Leu-tRNA(Leu) + 34 Lys-tRNA(Lys) + 8 Met-tRNA(Met) + 22 Phe-tRNA(Phe) + 16 Pro-tRNA(Pro) + 43 Ser-tRNA(Ser) + 25 Thr-tRNA(Thr) + 3 Trp-tRNA(Trp) + 19 Tyr-tRNA(Tyr) + 33 Val-tRNA(Val) → 1974 H+ + 1974 phosphate + 987 ADP + 987 GDP + 23 tRNA(Ala) + 28 tRNA(Arg) + 29 tRNA(Asn) + 29 tRNA(Asp) + 7 tRNA(Cys) + 22 tRNA(Gln) + 20 tRNA(Glu) + 34 tRNA(Gly) + 8 tRNA(His) + 35 tRNA(Ile) + 55 tRNA(Leu) + 34 tRNA(Lys) + 8 tRNA(Met) + 22 tRNA(Phe) + 16 tRNA(Pro) + 43 tRNA(Ser) + 25 tRNA(Thr) + 3 tRNA(Trp) + 19 tRNA(Tyr) + 33 tRNA(Val) + YPL097W_peptide | cytoplasm | - | - | -
r_YPL104W_peptide_translation | 2638 H2O + 1319 ATP + 1319 GTP + 35 Ala-tRNA(Ala) + 34 Arg-tRNA(Arg) + 37 Asn-tRNA(Asn) + 39 Asp-tRNA(Asp) + 8 Cys-tRNA(Cys) + 23 Gln-tRNA(Gln) + 46 Glu-tRNA(Glu) + 32 Gly-tRNA(Gly) + 12 His-tRNA(His) + 43 Ile-tRNA(Ile) + 62 Leu-tRNA(Leu) + 61 Lys-tRNA(Lys) + 16 Met-tRNA(Met) + 39 Phe-tRNA(Phe) + 34 Pro-tRNA(Pro) + 45 Ser-tRNA(Ser) + 30 Thr-tRNA(Thr) + 5 Trp-tRNA(Trp) + 22 Tyr-tRNA(Tyr) + 36 Val-tRNA(Val) → 2638 H+ + 2638 phosphate + 1319 ADP + 1319 GDP + 35 tRNA(Ala) + 34 tRNA(Arg) + 37 tRNA(Asn) + 39 tRNA(Asp) + 8 tRNA(Cys) + 23 tRNA(Gln) + 46 tRNA(Glu) + 32 tRNA(Gly) + 12 tRNA(His) + 43 tRNA(Ile) + 62 tRNA(Leu) + 61 tRNA(Lys) + 16 tRNA(Met) + 39 tRNA(Phe) + 34 tRNA(Pro) + 45 tRNA(Ser) + 30 tRNA(Thr) + 5 tRNA(Trp) + 22 tRNA(Tyr) + 36 tRNA(Val) + YPL104W_peptide | cytoplasm | - | - | -
r_YPL110C_peptide_translation | 4898 H2O + 2449 ATP + 2449 GTP + 74 Ala-tRNA(Ala) + 55 Arg-tRNA(Arg) + 88 Asn-tRNA(Asn) + 73 Asp-tRNA(Asp) + 14 Cys-tRNA(Cys) + 35 Gln-tRNA(Gln) + 82 Glu-tRNA(Glu) + 58 Gly-tRNA(Gly) + 37 His-tRNA(His) + 88 Ile-tRNA(Ile) + 136 Leu-tRNA(Leu) + 87 Lys-tRNA(Lys) + 24 Met-tRNA(Met) + 47 Phe-tRNA(Phe) + 44 Pro-tRNA(Pro) + 102 Ser-tRNA(Ser) + 64 Thr-tRNA(Thr) + 13 Trp-tRNA(Trp) + 33 Tyr-tRNA(Tyr) + 70 Val-tRNA(Val) → 4898 H+ + 4898 phosphate + 2449 ADP + 2449 GDP + 74 tRNA(Ala) + 55 tRNA(Arg) + 88 tRNA(Asn) + 73 tRNA(Asp) + 14 tRNA(Cys) + 35 tRNA(Gln) + 82 tRNA(Glu) + 58 tRNA(Gly) + 37 tRNA(His) + 88 tRNA(Ile) + 136 tRNA(Leu) + 87 tRNA(Lys) + 24 tRNA(Met) + 47 tRNA(Phe) + 44 tRNA(Pro) + 102 tRNA(Ser) + 64 tRNA(Thr) + 13 tRNA(Trp) + 33 tRNA(Tyr) + 70 tRNA(Val) + YPL110C_peptide | cytoplasm | - | - | -
r_YPL111W_peptide_translation | 1338 H2O + 669 ATP + 669 GTP + 26 Ala-tRNA(Ala) + 8 Arg-tRNA(Arg) + 13 Asn-tRNA(Asn) + 21 Asp-tRNA(Asp) + 6 Cys-tRNA(Cys) + 4 Gln-tRNA(Gln) + 20 Glu-tRNA(Glu) + 35 Gly-tRNA(Gly) + 10 His-tRNA(His) + 21 Ile-tRNA(Ile) + 35 Leu-tRNA(Leu) + 22 Lys-tRNA(Lys) + 11 Met-tRNA(Met) + 6 Phe-tRNA(Phe) + 18 Pro-tRNA(Pro) + 22 Ser-tRNA(Ser) + 16 Thr-tRNA(Thr) + 3 Trp-tRNA(Trp) + 11 Tyr-tRNA(Tyr) + 26 Val-tRNA(Val) → 1338 H+ + 1338 phosphate + 669 ADP + 669 GDP + 26 tRNA(Ala) + 8 tRNA(Arg) + 13 tRNA(Asn) + 21 tRNA(Asp) + 6 tRNA(Cys) + 4 tRNA(Gln) + 20 tRNA(Glu) + 35 tRNA(Gly) + 10 tRNA(His) + 21 tRNA(Ile) + 35 tRNA(Leu) + 22 tRNA(Lys) + 11 tRNA(Met) + 6 tRNA(Phe) + 18 tRNA(Pro) + 22 tRNA(Ser) + 16 tRNA(Thr) + 3 tRNA(Trp) + 11 tRNA(Tyr) + 26 tRNA(Val) + YPL111W_peptide | cytoplasm | - | - | -
r_YPL117C_peptide_translation | 1158 H2O + 579 ATP + 579 GTP + 13 Ala-tRNA(Ala) + 10 Arg-tRNA(Arg) + 22 Asn-tRNA(Asn) + 21 Asp-tRNA(Asp) + 7 Cys-tRNA(Cys) + 10 Gln-tRNA(Gln) + 28 Glu-tRNA(Glu) + 13 Gly-tRNA(Gly) + 10 His-tRNA(His) + 20 Ile-tRNA(Ile) + 26 Leu-tRNA(Leu) + 19 Lys-tRNA(Lys) + 8 Met-tRNA(Met) + 14 Phe-tRNA(Phe) + 14 Pro-tRNA(Pro) + 14 Ser-tRNA(Ser) + 16 Thr-tRNA(Thr) + 7 Trp-tRNA(Trp) + 6 Tyr-tRNA(Tyr) + 11 Val-tRNA(Val) → 1158 H+ + 1158 phosphate + 579 ADP + 579 GDP + 13 tRNA(Ala) + 10 tRNA(Arg) + 22 tRNA(Asn) + 21 tRNA(Asp) + 7 tRNA(Cys) + 10 tRNA(Gln) + 28 tRNA(Glu) + 13 tRNA(Gly) + 10 tRNA(His) + 20 tRNA(Ile) + 26 tRNA(Leu) + 19 tRNA(Lys) + 8 tRNA(Met) + 14 tRNA(Phe) + 14 tRNA(Pro) + 14 tRNA(Ser) + 16 tRNA(Thr) + 7 tRNA(Trp) + 6 tRNA(Tyr) + 11 tRNA(Val) + YPL117C_peptide | cytoplasm | - | - | -
r_YPL132W_peptide_translation | 1206 H2O + 603 ATP + 603 GTP + 32 Ala-tRNA(Ala) + 22 Arg-tRNA(Arg) + 10 Asn-tRNA(Asn) + 20 Asp-tRNA(Asp) + 5 Cys-tRNA(Cys) + 9 Gln-tRNA(Gln) + 17 Glu-tRNA(Glu) + 11 Gly-tRNA(Gly) + 4 His-tRNA(His) + 24 Ile-tRNA(Ile) + 22 Leu-tRNA(Leu) + 20 Lys-tRNA(Lys) + 6 Met-tRNA(Met) + 20 Phe-tRNA(Phe) + 16 Pro-tRNA(Pro) + 20 Ser-tRNA(Ser) + 14 Thr-tRNA(Thr) + 2 Trp-tRNA(Trp) + 11 Tyr-tRNA(Tyr) + 16 Val-tRNA(Val) → 1206 H+ + 1206 phosphate + 603 ADP + 603 GDP + 32 tRNA(Ala) + 22 tRNA(Arg) + 10 tRNA(Asn) + 20 tRNA(Asp) + 5 tRNA(Cys) + 9 tRNA(Gln) + 17 tRNA(Glu) + 11 tRNA(Gly) + 4 tRNA(His) + 24 tRNA(Ile) + 22 tRNA(Leu) + 20 tRNA(Lys) + 6 tRNA(Met) + 20 tRNA(Phe) + 16 tRNA(Pro) + 20 tRNA(Ser) + 14 tRNA(Thr) + 2 tRNA(Trp) + 11 tRNA(Tyr) + 16 tRNA(Val) + YPL132W_peptide | cytoplasm | - | - | -
r_YPL134C_peptide_translation | 1246 H2O + 623 ATP + 623 GTP + 25 Ala-tRNA(Ala) + 13 Arg-tRNA(Arg) + 11 Asn-tRNA(Asn) + 9 Asp-tRNA(Asp) + 2 Cys-tRNA(Cys) + 10 Gln-tRNA(Gln) + 12 Glu-tRNA(Glu) + 26 Gly-tRNA(Gly) + 4 His-tRNA(His) + 19 Ile-tRNA(Ile) + 28 Leu-tRNA(Leu) + 27 Lys-tRNA(Lys) + 9 Met-tRNA(Met) + 19 Phe-tRNA(Phe) + 16 Pro-tRNA(Pro) + 16 Ser-tRNA(Ser) + 20 Thr-tRNA(Thr) + 3 Trp-tRNA(Trp) + 11 Tyr-tRNA(Tyr) + 31 Val-tRNA(Val) → 1246 H+ + 1246 phosphate + 623 ADP + 623 GDP + 25 tRNA(Ala) + 13 tRNA(Arg) + 11 tRNA(Asn) + 9 tRNA(Asp) + 2 tRNA(Cys) + 10 tRNA(Gln) + 12 tRNA(Glu) + 26 tRNA(Gly) + 4 tRNA(His) + 19 tRNA(Ile) + 28 tRNA(Leu) + 27 tRNA(Lys) + 9 tRNA(Met) + 19 tRNA(Phe) + 16 tRNA(Pro) + 16 tRNA(Ser) + 20 tRNA(Thr) + 3 tRNA(Trp) + 11 tRNA(Tyr) + 31 tRNA(Val) + YPL134C_peptide | cytoplasm | - | - | -
r_YPL135W_peptide_translation | 666 H2O + 333 ATP + 333 GTP + 16 Ala-tRNA(Ala) + 8 Arg-tRNA(Arg) + 6 Asn-tRNA(Asn) + 8 Asp-tRNA(Asp) + 3 Cys-tRNA(Cys) + 2 Gln-tRNA(Gln) + 6 Glu-tRNA(Glu) + 10 Gly-tRNA(Gly) + 4 His-tRNA(His) + 11 Ile-tRNA(Ile) + 15 Leu-tRNA(Leu) + 15 Lys-tRNA(Lys) + 9 Met-tRNA(Met) + 3 Phe-tRNA(Phe) + 10 Pro-tRNA(Pro) + 12 Ser-tRNA(Ser) + 11 Thr-tRNA(Thr) + 4 Tyr-tRNA(Tyr) + 13 Val-tRNA(Val) → 666 H+ + 666 phosphate + 333 ADP + 333 GDP + 16 tRNA(Ala) + 8 tRNA(Arg) + 6 tRNA(Asn) + 8 tRNA(Asp) + 3 tRNA(Cys) + 2 tRNA(Gln) + 6 tRNA(Glu) + 10 tRNA(Gly) + 4 tRNA(His) + 11 tRNA(Ile) + 15 tRNA(Leu) + 15 tRNA(Lys) + 9 tRNA(Met) + 3 tRNA(Phe) + 10 tRNA(Pro) + 12 tRNA(Ser) + 11 tRNA(Thr) + 4 tRNA(Tyr) + 13 tRNA(Val) + YPL135W_peptide | cytoplasm | - | - | -
r_YPL147W_peptide_translation | 3486 H2O + 1743 ATP + 1743 GTP + 43 Ala-tRNA(Ala) + 54 Arg-tRNA(Arg) + 54 Asn-tRNA(Asn) + 49 Asp-tRNA(Asp) + 6 Cys-tRNA(Cys) + 25 Gln-tRNA(Gln) + 39 Glu-tRNA(Glu) + 43 Gly-tRNA(Gly) + 14 His-tRNA(His) + 77 Ile-tRNA(Ile) + 107 Leu-tRNA(Leu) + 65 Lys-tRNA(Lys) + 20 Met-tRNA(Met) + 49 Phe-tRNA(Phe) + 29 Pro-tRNA(Pro) + 63 Ser-tRNA(Ser) + 41 Thr-tRNA(Thr) + 9 Trp-tRNA(Trp) + 34 Tyr-tRNA(Tyr) + 50 Val-tRNA(Val) → 3486 H+ + 3486 phosphate + 1743 ADP + 1743 GDP + 43 tRNA(Ala) + 54 tRNA(Arg) + 54 tRNA(Asn) + 49 tRNA(Asp) + 6 tRNA(Cys) + 25 tRNA(Gln) + 39 tRNA(Glu) + 43 tRNA(Gly) + 14 tRNA(His) + 77 tRNA(Ile) + 107 tRNA(Leu) + 65 tRNA(Lys) + 20 tRNA(Met) + 49 tRNA(Phe) + 29 tRNA(Pro) + 63 tRNA(Ser) + 41 tRNA(Thr) + 9 tRNA(Trp) + 34 tRNA(Tyr) + 50 tRNA(Val) + YPL147W_peptide | cytoplasm | - | - | -
r_YPL148C_peptide_translation | 698 H2O + 349 ATP + 349 GTP + 9 Ala-tRNA(Ala) + 8 Arg-tRNA(Arg) + 6 Asn-tRNA(Asn) + 8 Asp-tRNA(Asp) + 6 Cys-tRNA(Cys) + 5 Gln-tRNA(Gln) + 11 Glu-tRNA(Glu) + 8 Gly-tRNA(Gly) + 7 His-tRNA(His) + 8 Ile-tRNA(Ile) + 20 Leu-tRNA(Leu) + 15 Lys-tRNA(Lys) + 5 Met-tRNA(Met) + 10 Phe-tRNA(Phe) + 8 Pro-tRNA(Pro) + 12 Ser-tRNA(Ser) + 8 Thr-tRNA(Thr) + Trp-tRNA(Trp) + 9 Tyr-tRNA(Tyr) + 10 Val-tRNA(Val) → 698 H+ + 698 phosphate + 349 ADP + 349 GDP + 9 tRNA(Ala) + 8 tRNA(Arg) + 6 tRNA(Asn) + 8 tRNA(Asp) + 6 tRNA(Cys) + 5 tRNA(Gln) + 11 tRNA(Glu) + 8 tRNA(Gly) + 7 tRNA(His) + 8 tRNA(Ile) + 20 tRNA(Leu) + 15 tRNA(Lys) + 5 tRNA(Met) + 10 tRNA(Phe) + 8 tRNA(Pro) + 12 tRNA(Ser) + 8 tRNA(Thr) + tRNA(Trp) + 9 tRNA(Tyr) + 10 tRNA(Val) + YPL148C_peptide | cytoplasm | - | - | -
r_YPL160W_peptide_translation | 4366 H2O + 2183 ATP + 2183 GTP + 97 Ala-tRNA(Ala) + 41 Arg-tRNA(Arg) + 39 Asn-tRNA(Asn) + 64 Asp-tRNA(Asp) + 13 Cys-tRNA(Cys) + 37 Gln-tRNA(Gln) + 99 Glu-tRNA(Glu) + 60 Gly-tRNA(Gly) + 20 His-tRNA(His) + 74 Ile-tRNA(Ile) + 77 Leu-tRNA(Leu) + 100 Lys-tRNA(Lys) + 28 Met-tRNA(Met) + 59 Phe-tRNA(Phe) + 52 Pro-tRNA(Pro) + 56 Ser-tRNA(Ser) + 57 Thr-tRNA(Thr) + 13 Trp-tRNA(Trp) + 52 Tyr-tRNA(Tyr) + 53 Val-tRNA(Val) → 4366 H+ + 4366 phosphate + 2183 ADP + 2183 GDP + 97 tRNA(Ala) + 41 tRNA(Arg) + 39 tRNA(Asn) + 64 tRNA(Asp) + 13 tRNA(Cys) + 37 tRNA(Gln) + 99 tRNA(Glu) + 60 tRNA(Gly) + 20 tRNA(His) + 74 tRNA(Ile) + 77 tRNA(Leu) + 100 tRNA(Lys) + 28 tRNA(Met) + 59 tRNA(Phe) + 52 tRNA(Pro) + 56 tRNA(Ser) + 57 tRNA(Thr) + 13 tRNA(Trp) + 52 tRNA(Tyr) + 53 tRNA(Val) + YPL160W_peptide | cytoplasm | - | - | -
r_YPL172C_peptide_translation | 1854 H2O + 927 ATP + 927 GTP + 38 Ala-tRNA(Ala) + 24 Arg-tRNA(Arg) + 29 Asn-tRNA(Asn) + 12 Asp-tRNA(Asp) + 7 Cys-tRNA(Cys) + 15 Gln-tRNA(Gln) + 11 Glu-tRNA(Glu) + 29 Gly-tRNA(Gly) + 12 His-tRNA(His) + 31 Ile-tRNA(Ile) + 46 Leu-tRNA(Leu) + 27 Lys-tRNA(Lys) + 16 Met-tRNA(Met) + 21 Phe-tRNA(Phe) + 24 Pro-tRNA(Pro) + 32 Ser-tRNA(Ser) + 32 Thr-tRNA(Thr) + 12 Trp-tRNA(Trp) + 21 Tyr-tRNA(Tyr) + 24 Val-tRNA(Val) → 1854 H+ + 1854 phosphate + 927 ADP + 927 GDP + 38 tRNA(Ala) + 24 tRNA(Arg) + 29 tRNA(Asn) + 12 tRNA(Asp) + 7 tRNA(Cys) + 15 tRNA(Gln) + 11 tRNA(Glu) + 29 tRNA(Gly) + 12 tRNA(His) + 31 tRNA(Ile) + 46 tRNA(Leu) + 27 tRNA(Lys) + 16 tRNA(Met) + 21 tRNA(Phe) + 24 tRNA(Pro) + 32 tRNA(Ser) + 32 tRNA(Thr) + 12 tRNA(Trp) + 21 tRNA(Tyr) + 24 tRNA(Val) + YPL172C_peptide | cytoplasm | - | - | -
r_YPL175W_peptide_translation | 1814 H2O + 907 ATP + 907 GTP + 21 Ala-tRNA(Ala) + 21 Arg-tRNA(Arg) + 19 Asn-tRNA(Asn) + 26 Asp-tRNA(Asp) + 7 Cys-tRNA(Cys) + 13 Gln-tRNA(Gln) + 23 Glu-tRNA(Glu) + 23 Gly-tRNA(Gly) + 17 His-tRNA(His) + 39 Ile-tRNA(Ile) + 41 Leu-tRNA(Leu) + 26 Lys-tRNA(Lys) + 12 Met-tRNA(Met) + 23 Phe-tRNA(Phe) + 17 Pro-tRNA(Pro) + 32 Ser-tRNA(Ser) + 33 Thr-tRNA(Thr) + 6 Trp-tRNA(Trp) + 13 Tyr-tRNA(Tyr) + 41 Val-tRNA(Val) → 1814 H+ + 1814 phosphate + 907 ADP + 907 GDP + 21 tRNA(Ala) + 21 tRNA(Arg) + 19 tRNA(Asn) + 26 tRNA(Asp) + 7 tRNA(Cys) + 13 tRNA(Gln) + 23 tRNA(Glu) + 23 tRNA(Gly) + 17 tRNA(His) + 39 tRNA(Ile) + 41 tRNA(Leu) + 26 tRNA(Lys) + 12 tRNA(Met) + 23 tRNA(Phe) + 17 tRNA(Pro) + 32 tRNA(Ser) + 33 tRNA(Thr) + 6 tRNA(Trp) + 13 tRNA(Tyr) + 41 tRNA(Val) + YPL175W_peptide | cytoplasm | - | - | -
r_YPL188W_peptide_translation | 1662 H2O + 831 ATP + 831 GTP + 14 Ala-tRNA(Ala) + 19 Arg-tRNA(Arg) + 25 Asn-tRNA(Asn) + 23 Asp-tRNA(Asp) + 4 Cys-tRNA(Cys) + 14 Gln-tRNA(Gln) + 17 Glu-tRNA(Glu) + 23 Gly-tRNA(Gly) + 13 His-tRNA(His) + 29 Ile-tRNA(Ile) + 40 Leu-tRNA(Leu) + 28 Lys-tRNA(Lys) + 6 Met-tRNA(Met) + 19 Phe-tRNA(Phe) + 28 Pro-tRNA(Pro) + 40 Ser-tRNA(Ser) + 29 Thr-tRNA(Thr) + 4 Trp-tRNA(Trp) + 9 Tyr-tRNA(Tyr) + 31 Val-tRNA(Val) → 1662 H+ + 1662 phosphate + 831 ADP + 831 GDP + 14 tRNA(Ala) + 19 tRNA(Arg) + 25 tRNA(Asn) + 23 tRNA(Asp) + 4 tRNA(Cys) + 14 tRNA(Gln) + 17 tRNA(Glu) + 23 tRNA(Gly) + 13 tRNA(His) + 29 tRNA(Ile) + 40 tRNA(Leu) + 28 tRNA(Lys) + 6 tRNA(Met) + 19 tRNA(Phe) + 28 tRNA(Pro) + 40 tRNA(Ser) + 29 tRNA(Thr) + 4 tRNA(Trp) + 9 tRNA(Tyr) + 31 tRNA(Val) + YPL188W_peptide | cytoplasm | - | - | -
r_YPL189W_peptide_translation | 2442 H2O + 1221 ATP + 1221 GTP + 34 Ala-tRNA(Ala) + 33 Arg-tRNA(Arg) + 37 Asn-tRNA(Asn) + 18 Asp-tRNA(Asp) + 9 Cys-tRNA(Cys) + 15 Gln-tRNA(Gln) + 23 Glu-tRNA(Glu) + 26 Gly-tRNA(Gly) + 12 His-tRNA(His) + 55 Ile-tRNA(Ile) + 68 Leu-tRNA(Leu) + 33 Lys-tRNA(Lys) + 18 Met-tRNA(Met) + 55 Phe-tRNA(Phe) + 22 Pro-tRNA(Pro) + 47 Ser-tRNA(Ser) + 25 Thr-tRNA(Thr) + 18 Trp-tRNA(Trp) + 27 Tyr-tRNA(Tyr) + 35 Val-tRNA(Val) → 2442 H+ + 2442 phosphate + 1221 ADP + 1221 GDP + 34 tRNA(Ala) + 33 tRNA(Arg) + 37 tRNA(Asn) + 18 tRNA(Asp) + 9 tRNA(Cys) + 15 tRNA(Gln) + 23 tRNA(Glu) + 26 tRNA(Gly) + 12 tRNA(His) + 55 tRNA(Ile) + 68 tRNA(Leu) + 33 tRNA(Lys) + 18 tRNA(Met) + 55 tRNA(Phe) + 22 tRNA(Pro) + 47 tRNA(Ser) + 25 tRNA(Thr) + 18 tRNA(Trp) + 27 tRNA(Tyr) + 35 tRNA(Val) + YPL189W_peptide | cytoplasm | - | - | -
r_YPL206C_peptide_translation | 1290 H2O + 645 ATP + 645 GTP + 19 Ala-tRNA(Ala) + 12 Arg-tRNA(Arg) + 9 Asn-tRNA(Asn) + 20 Asp-tRNA(Asp) + 6 Cys-tRNA(Cys) + 4 Gln-tRNA(Gln) + 15 Glu-tRNA(Glu) + 15 Gly-tRNA(Gly) + 10 His-tRNA(His) + 26 Ile-tRNA(Ile) + 38 Leu-tRNA(Leu) + 29 Lys-tRNA(Lys) + 11 Met-tRNA(Met) + 18 Phe-tRNA(Phe) + 9 Pro-tRNA(Pro) + 16 Ser-tRNA(Ser) + 19 Thr-tRNA(Thr) + 11 Trp-tRNA(Trp) + 9 Tyr-tRNA(Tyr) + 26 Val-tRNA(Val) → 1290 H+ + 1290 phosphate + 645 ADP + 645 GDP + 19 tRNA(Ala) + 12 tRNA(Arg) + 9 tRNA(Asn) + 20 tRNA(Asp) + 6 tRNA(Cys) + 4 tRNA(Gln) + 15 tRNA(Glu) + 15 tRNA(Gly) + 10 tRNA(His) + 26 tRNA(Ile) + 38 tRNA(Leu) + 29 tRNA(Lys) + 11 tRNA(Met) + 18 tRNA(Phe) + 9 tRNA(Pro) + 16 tRNA(Ser) + 19 tRNA(Thr) + 11 tRNA(Trp) + 9 tRNA(Tyr) + 26 tRNA(Val) + YPL206C_peptide | cytoplasm | - | - | -
r_YPL212C_peptide_translation | 2182 H2O + 1091 ATP + 1091 GTP + 43 Ala-tRNA(Ala) + 27 Arg-tRNA(Arg) + 26 Asn-tRNA(Asn) + 36 Asp-tRNA(Asp) + 5 Cys-tRNA(Cys) + 20 Gln-tRNA(Gln) + 51 Glu-tRNA(Glu) + 30 Gly-tRNA(Gly) + 9 His-tRNA(His) + 36 Ile-tRNA(Ile) + 32 Leu-tRNA(Leu) + 63 Lys-tRNA(Lys) + 13 Met-tRNA(Met) + 26 Phe-tRNA(Phe) + 29 Pro-tRNA(Pro) + 33 Ser-tRNA(Ser) + 18 Thr-tRNA(Thr) + 4 Trp-tRNA(Trp) + 21 Tyr-tRNA(Tyr) + 23 Val-tRNA(Val) → 2182 H+ + 2182 phosphate + 1091 ADP + 1091 GDP + 43 tRNA(Ala) + 27 tRNA(Arg) + 26 tRNA(Asn) + 36 tRNA(Asp) + 5 tRNA(Cys) + 20 tRNA(Gln) + 51 tRNA(Glu) + 30 tRNA(Gly) + 9 tRNA(His) + 36 tRNA(Ile) + 32 tRNA(Leu) + 63 tRNA(Lys) + 13 tRNA(Met) + 26 tRNA(Phe) + 29 tRNA(Pro) + 33 tRNA(Ser) + 18 tRNA(Thr) + 4 tRNA(Trp) + 21 tRNA(Tyr) + 23 tRNA(Val) + YPL212C_peptide | cytoplasm | - | - | -
r_YPL214C_peptide_translation | 2166 H2O + 1083 ATP + 1083 GTP + 42 Ala-tRNA(Ala) + 16 Arg-tRNA(Arg) + 27 Asn-tRNA(Asn) + 28 Asp-tRNA(Asp) + 15 Cys-tRNA(Cys) + 17 Gln-tRNA(Gln) + 29 Glu-tRNA(Glu) + 44 Gly-tRNA(Gly) + 7 His-tRNA(His) + 38 Ile-tRNA(Ile) + 51 Leu-tRNA(Leu) + 34 Lys-tRNA(Lys) + 13 Met-tRNA(Met) + 17 Phe-tRNA(Phe) + 25 Pro-tRNA(Pro) + 41 Ser-tRNA(Ser) + 39 Thr-tRNA(Thr) + 4 Trp-tRNA(Trp) + 12 Tyr-tRNA(Tyr) + 42 Val-tRNA(Val) → 2166 H+ + 2166 phosphate + 1083 ADP + 1083 GDP + 42 tRNA(Ala) + 16 tRNA(Arg) + 27 tRNA(Asn) + 28 tRNA(Asp) + 15 tRNA(Cys) + 17 tRNA(Gln) + 29 tRNA(Glu) + 44 tRNA(Gly) + 7 tRNA(His) + 38 tRNA(Ile) + 51 tRNA(Leu) + 34 tRNA(Lys) + 13 tRNA(Met) + 17 tRNA(Phe) + 25 tRNA(Pro) + 41 tRNA(Ser) + 39 tRNA(Thr) + 4 tRNA(Trp) + 12 tRNA(Tyr) + 42 tRNA(Val) + YPL214C_peptide | cytoplasm | - | - | -
r_YPL221W_peptide_translation | 3178 H2O + 1589 ATP + 1589 GTP + 70 Ala-tRNA(Ala) + 29 Arg-tRNA(Arg) + 44 Asn-tRNA(Asn) + 33 Asp-tRNA(Asp) + 15 Cys-tRNA(Cys) + 26 Gln-tRNA(Gln) + 33 Glu-tRNA(Glu) + 37 Gly-tRNA(Gly) + 10 His-tRNA(His) + 56 Ile-tRNA(Ile) + 72 Leu-tRNA(Leu) + 42 Lys-tRNA(Lys) + 26 Met-tRNA(Met) + 50 Phe-tRNA(Phe) + 22 Pro-tRNA(Pro) + 74 Ser-tRNA(Ser) + 48 Thr-tRNA(Thr) + 14 Trp-tRNA(Trp) + 40 Tyr-tRNA(Tyr) + 53 Val-tRNA(Val) → 3178 H+ + 3178 phosphate + 1589 ADP + 1589 GDP + 70 tRNA(Ala) + 29 tRNA(Arg) + 44 tRNA(Asn) + 33 tRNA(Asp) + 15 tRNA(Cys) + 26 tRNA(Gln) + 33 tRNA(Glu) + 37 tRNA(Gly) + 10 tRNA(His) + 56 tRNA(Ile) + 72 tRNA(Leu) + 42 tRNA(Lys) + 26 tRNA(Met) + 50 tRNA(Phe) + 22 tRNA(Pro) + 74 tRNA(Ser) + 48 tRNA(Thr) + 14 tRNA(Trp) + 40 tRNA(Tyr) + 53 tRNA(Val) + YPL221W_peptide | cytoplasm | - | - | -
r_YPL227C_peptide_translation | 1342 H2O + 671 ATP + 671 GTP + 21 Ala-tRNA(Ala) + 20 Arg-tRNA(Arg) + 12 Asn-tRNA(Asn) + 18 Asp-tRNA(Asp) + 5 Cys-tRNA(Cys) + 8 Gln-tRNA(Gln) + 21 Glu-tRNA(Glu) + 18 Gly-tRNA(Gly) + 8 His-tRNA(His) + 37 Ile-tRNA(Ile) + 35 Leu-tRNA(Leu) + 25 Lys-tRNA(Lys) + 9 Met-tRNA(Met) + 19 Phe-tRNA(Phe) + 9 Pro-tRNA(Pro) + 20 Ser-tRNA(Ser) + 16 Thr-tRNA(Thr) + 3 Trp-tRNA(Trp) + 13 Tyr-tRNA(Tyr) + 18 Val-tRNA(Val) → 1342 H+ + 1342 phosphate + 671 ADP + 671 GDP + 21 tRNA(Ala) + 20 tRNA(Arg) + 12 tRNA(Asn) + 18 tRNA(Asp) + 5 tRNA(Cys) + 8 tRNA(Gln) + 21 tRNA(Glu) + 18 tRNA(Gly) + 8 tRNA(His) + 37 tRNA(Ile) + 35 tRNA(Leu) + 25 tRNA(Lys) + 9 tRNA(Met) + 19 tRNA(Phe) + 9 tRNA(Pro) + 20 tRNA(Ser) + 16 tRNA(Thr) + 3 tRNA(Trp) + 13 tRNA(Tyr) + 18 tRNA(Val) + YPL227C_peptide | cytoplasm | - | - | -
r_YPL231W_peptide_translation | 7554 H2O + 3777 ATP + 3777 GTP + 182 Ala-tRNA(Ala) + 66 Arg-tRNA(Arg) + 74 Asn-tRNA(Asn) + 95 Asp-tRNA(Asp) + 10 Cys-tRNA(Cys) + 73 Gln-tRNA(Gln) + 163 Glu-tRNA(Glu) + 139 Gly-tRNA(Gly) + 30 His-tRNA(His) + 114 Ile-tRNA(Ile) + 157 Leu-tRNA(Leu) + 143 Lys-tRNA(Lys) + 45 Met-tRNA(Met) + 68 Phe-tRNA(Phe) + 80 Pro-tRNA(Pro) + 139 Ser-tRNA(Ser) + 107 Thr-tRNA(Thr) + 19 Trp-tRNA(Trp) + 56 Tyr-tRNA(Tyr) + 128 Val-tRNA(Val) → 7554 H+ + 7554 phosphate + 3777 ADP + 3777 GDP + 182 tRNA(Ala) + 66 tRNA(Arg) + 74 tRNA(Asn) + 95 tRNA(Asp) + 10 tRNA(Cys) + 73 tRNA(Gln) + 163 tRNA(Glu) + 139 tRNA(Gly) + 30 tRNA(His) + 114 tRNA(Ile) + 157 tRNA(Leu) + 143 tRNA(Lys) + 45 tRNA(Met) + 68 tRNA(Phe) + 80 tRNA(Pro) + 139 tRNA(Ser) + 107 tRNA(Thr) + 19 tRNA(Trp) + 56 tRNA(Tyr) + 128 tRNA(Val) + YPL231W_peptide | cytoplasm | - | - | -
r_YPL234C_peptide_translation | 662 H2O + 331 ATP + 331 GTP + 17 Ala-tRNA(Ala) + 3 Arg-tRNA(Arg) + 4 Asn-tRNA(Asn) + 2 Asp-tRNA(Asp) + 5 Cys-tRNA(Cys) + 2 Gln-tRNA(Gln) + 4 Glu-tRNA(Glu) + 22 Gly-tRNA(Gly) + 2 His-tRNA(His) + 16 Ile-tRNA(Ile) + 21 Leu-tRNA(Leu) + 4 Lys-tRNA(Lys) + 9 Met-tRNA(Met) + 9 Phe-tRNA(Phe) + 6 Pro-tRNA(Pro) + 12 Ser-tRNA(Ser) + 6 Thr-tRNA(Thr) + 7 Tyr-tRNA(Tyr) + 14 Val-tRNA(Val) → 662 H+ + 662 phosphate + 331 ADP + 331 GDP + 17 tRNA(Ala) + 3 tRNA(Arg) + 4 tRNA(Asn) + 2 tRNA(Asp) + 5 tRNA(Cys) + 2 tRNA(Gln) + 4 tRNA(Glu) + 22 tRNA(Gly) + 2 tRNA(His) + 16 tRNA(Ile) + 21 tRNA(Leu) + 4 tRNA(Lys) + 9 tRNA(Met) + 9 tRNA(Phe) + 6 tRNA(Pro) + 12 tRNA(Ser) + 6 tRNA(Thr) + 7 tRNA(Tyr) + 14 tRNA(Val) + YPL234C_peptide | cytoplasm | - | - | -
r_YPL244C_peptide_translation | 1362 H2O + 681 ATP + 681 GTP + 21 Ala-tRNA(Ala) + 6 Arg-tRNA(Arg) + 14 Asn-tRNA(Asn) + 9 Asp-tRNA(Asp) + 5 Cys-tRNA(Cys) + 15 Gln-tRNA(Gln) + 6 Glu-tRNA(Glu) + 23 Gly-tRNA(Gly) + 4 His-tRNA(His) + 25 Ile-tRNA(Ile) + 44 Leu-tRNA(Leu) + 29 Lys-tRNA(Lys) + 18 Met-tRNA(Met) + 20 Phe-tRNA(Phe) + 10 Pro-tRNA(Pro) + 25 Ser-tRNA(Ser) + 22 Thr-tRNA(Thr) + 9 Trp-tRNA(Trp) + 11 Tyr-tRNA(Tyr) + 24 Val-tRNA(Val) → 1362 H+ + 1362 phosphate + 681 ADP + 681 GDP + 21 tRNA(Ala) + 6 tRNA(Arg) + 14 tRNA(Asn) + 9 tRNA(Asp) + 5 tRNA(Cys) + 15 tRNA(Gln) + 6 tRNA(Glu) + 23 tRNA(Gly) + 4 tRNA(His) + 25 tRNA(Ile) + 44 tRNA(Leu) + 29 tRNA(Lys) + 18 tRNA(Met) + 20 tRNA(Phe) + 10 tRNA(Pro) + 25 tRNA(Ser) + 22 tRNA(Thr) + 9 tRNA(Trp) + 11 tRNA(Tyr) + 24 tRNA(Val) + YPL244C_peptide | cytoplasm | - | - | -
r_YPL252C_peptide_translation | 694 H2O + 347 ATP + 347 GTP + 10 Ala-tRNA(Ala) + 8 Arg-tRNA(Arg) + 8 Asn-tRNA(Asn) + 13 Asp-tRNA(Asp) + 6 Cys-tRNA(Cys) + 4 Gln-tRNA(Gln) + 10 Glu-tRNA(Glu) + 12 Gly-tRNA(Gly) + 6 His-tRNA(His) + 11 Ile-tRNA(Ile) + 18 Leu-tRNA(Leu) + 9 Lys-tRNA(Lys) + 6 Met-tRNA(Met) + 5 Phe-tRNA(Phe) + 8 Pro-tRNA(Pro) + 12 Ser-tRNA(Ser) + 17 Thr-tRNA(Thr) + 4 Tyr-tRNA(Tyr) + 6 Val-tRNA(Val) → 694 H+ + 694 phosphate + 347 ADP + 347 GDP + 10 tRNA(Ala) + 8 tRNA(Arg) + 8 tRNA(Asn) + 13 tRNA(Asp) + 6 tRNA(Cys) + 4 tRNA(Gln) + 10 tRNA(Glu) + 12 tRNA(Gly) + 6 tRNA(His) + 11 tRNA(Ile) + 18 tRNA(Leu) + 9 tRNA(Lys) + 6 tRNA(Met) + 5 tRNA(Phe) + 8 tRNA(Pro) + 12 tRNA(Ser) + 17 tRNA(Thr) + 4 tRNA(Tyr) + 6 tRNA(Val) + YPL252C_peptide | cytoplasm | - | - | -
r_YPL258C_peptide_translation | 2210 H2O + 1105 ATP + 1105 GTP + 43 Ala-tRNA(Ala) + 18 Arg-tRNA(Arg) + 27 Asn-tRNA(Asn) + 27 Asp-tRNA(Asp) + 17 Cys-tRNA(Cys) + 13 Gln-tRNA(Gln) + 43 Glu-tRNA(Glu) + 32 Gly-tRNA(Gly) + 14 His-tRNA(His) + 38 Ile-tRNA(Ile) + 53 Leu-tRNA(Leu) + 39 Lys-tRNA(Lys) + 8 Met-tRNA(Met) + 15 Phe-tRNA(Phe) + 27 Pro-tRNA(Pro) + 31 Ser-tRNA(Ser) + 35 Thr-tRNA(Thr) + 6 Trp-tRNA(Trp) + 25 Tyr-tRNA(Tyr) + 41 Val-tRNA(Val) → 2210 H+ + 2210 phosphate + 1105 ADP + 1105 GDP + 43 tRNA(Ala) + 18 tRNA(Arg) + 27 tRNA(Asn) + 27 tRNA(Asp) + 17 tRNA(Cys) + 13 tRNA(Gln) + 43 tRNA(Glu) + 32 tRNA(Gly) + 14 tRNA(His) + 38 tRNA(Ile) + 53 tRNA(Leu) + 39 tRNA(Lys) + 8 tRNA(Met) + 15 tRNA(Phe) + 27 tRNA(Pro) + 31 tRNA(Ser) + 35 tRNA(Thr) + 6 tRNA(Trp) + 25 tRNA(Tyr) + 41 tRNA(Val) + YPL258C_peptide | cytoplasm | - | - | -
r_YPL262W_peptide_translation | 1958 H2O + 979 ATP + 979 GTP + 44 Ala-tRNA(Ala) + 15 Arg-tRNA(Arg) + 31 Asn-tRNA(Asn) + 15 Asp-tRNA(Asp) + 8 Cys-tRNA(Cys) + 26 Gln-tRNA(Gln) + 31 Glu-tRNA(Glu) + 37 Gly-tRNA(Gly) + 15 His-tRNA(His) + 30 Ile-tRNA(Ile) + 45 Leu-tRNA(Leu) + 35 Lys-tRNA(Lys) + 12 Met-tRNA(Met) + 22 Phe-tRNA(Phe) + 21 Pro-tRNA(Pro) + 34 Ser-tRNA(Ser) + 28 Thr-tRNA(Thr) + 2 Trp-tRNA(Trp) + 7 Tyr-tRNA(Tyr) + 31 Val-tRNA(Val) → 1958 H+ + 1958 phosphate + 979 ADP + 979 GDP + 44 tRNA(Ala) + 15 tRNA(Arg) + 31 tRNA(Asn) + 15 tRNA(Asp) + 8 tRNA(Cys) + 26 tRNA(Gln) + 31 tRNA(Glu) + 37 tRNA(Gly) + 15 tRNA(His) + 30 tRNA(Ile) + 45 tRNA(Leu) + 35 tRNA(Lys) + 12 tRNA(Met) + 22 tRNA(Phe) + 21 tRNA(Pro) + 34 tRNA(Ser) + 28 tRNA(Thr) + 2 tRNA(Trp) + 7 tRNA(Tyr) + 31 tRNA(Val) + YPL262W_peptide | cytoplasm | - | - | -
r_YPL265W_peptide_translation | 2438 H2O + 1219 ATP + 1219 GTP + 45 Ala-tRNA(Ala) + 22 Arg-tRNA(Arg) + 25 Asn-tRNA(Asn) + 25 Asp-tRNA(Asp) + 9 Cys-tRNA(Cys) + 8 Gln-tRNA(Gln) + 23 Glu-tRNA(Glu) + 46 Gly-tRNA(Gly) + 5 His-tRNA(His) + 49 Ile-tRNA(Ile) + 57 Leu-tRNA(Leu) + 39 Lys-tRNA(Lys) + 17 Met-tRNA(Met) + 46 Phe-tRNA(Phe) + 23 Pro-tRNA(Pro) + 49 Ser-tRNA(Ser) + 29 Thr-tRNA(Thr) + 8 Trp-tRNA(Trp) + 37 Tyr-tRNA(Tyr) + 47 Val-tRNA(Val) → 2438 H+ + 2438 phosphate + 1219 ADP + 1219 GDP + 45 tRNA(Ala) + 22 tRNA(Arg) + 25 tRNA(Asn) + 25 tRNA(Asp) + 9 tRNA(Cys) + 8 tRNA(Gln) + 23 tRNA(Glu) + 46 tRNA(Gly) + 5 tRNA(His) + 49 tRNA(Ile) + 57 tRNA(Leu) + 39 tRNA(Lys) + 17 tRNA(Met) + 46 tRNA(Phe) + 23 tRNA(Pro) + 49 tRNA(Ser) + 29 tRNA(Thr) + 8 tRNA(Trp) + 37 tRNA(Tyr) + 47 tRNA(Val) + YPL265W_peptide | cytoplasm | - | - | -
r_YPL268W_peptide_translation | 3482 H2O + 1741 ATP + 1741 GTP + 32 Ala-tRNA(Ala) + 48 Arg-tRNA(Arg) + 48 Asn-tRNA(Asn) + 45 Asp-tRNA(Asp) + 13 Cys-tRNA(Cys) + 39 Gln-tRNA(Gln) + 53 Glu-tRNA(Glu) + 34 Gly-tRNA(Gly) + 25 His-tRNA(His) + 69 Ile-tRNA(Ile) + 84 Leu-tRNA(Leu) + 73 Lys-tRNA(Lys) + 20 Met-tRNA(Met) + 47 Phe-tRNA(Phe) + 33 Pro-tRNA(Pro) + 77 Ser-tRNA(Ser) + 50 Thr-tRNA(Thr) + 9 Trp-tRNA(Trp) + 28 Tyr-tRNA(Tyr) + 43 Val-tRNA(Val) → 3482 H+ + 3482 phosphate + 1741 ADP + 1741 GDP + 32 tRNA(Ala) + 48 tRNA(Arg) + 48 tRNA(Asn) + 45 tRNA(Asp) + 13 tRNA(Cys) + 39 tRNA(Gln) + 53 tRNA(Glu) + 34 tRNA(Gly) + 25 tRNA(His) + 69 tRNA(Ile) + 84 tRNA(Leu) + 73 tRNA(Lys) + 20 tRNA(Met) + 47 tRNA(Phe) + 33 tRNA(Pro) + 77 tRNA(Ser) + 50 tRNA(Thr) + 9 tRNA(Trp) + 28 tRNA(Tyr) + 43 tRNA(Val) + YPL268W_peptide | cytoplasm | - | - | -
r_YPL271W_peptide_translation | 254 H2O + 127 ATP + 127 GTP + 11 Ala-tRNA(Ala) + 3 Arg-tRNA(Arg) + 3 Asn-tRNA(Asn) + Asp-tRNA(Asp) + 4 Gln-tRNA(Gln) + 2 Glu-tRNA(Glu) + 2 Gly-tRNA(Gly) + 3 Ile-tRNA(Ile) + 4 Leu-tRNA(Leu) + 4 Lys-tRNA(Lys) + 2 Met-tRNA(Met) + Phe-tRNA(Phe) + 2 Pro-tRNA(Pro) + 7 Ser-tRNA(Ser) + 7 Thr-tRNA(Thr) + Trp-tRNA(Trp) + 4 Tyr-tRNA(Tyr) + 2 Val-tRNA(Val) → 254 H+ + 254 phosphate + 127 ADP + 127 GDP + 11 tRNA(Ala) + 3 tRNA(Arg) + 3 tRNA(Asn) + tRNA(Asp) + 4 tRNA(Gln) + 2 tRNA(Glu) + 2 tRNA(Gly) + 3 tRNA(Ile) + 4 tRNA(Leu) + 4 tRNA(Lys) + 2 tRNA(Met) + tRNA(Phe) + 2 tRNA(Pro) + 7 tRNA(Ser) + 7 tRNA(Thr) + tRNA(Trp) + 4 tRNA(Tyr) + 2 tRNA(Val) + YPL271W_peptide | cytoplasm | - | - | -
r_YPL273W_peptide_translation | 1306 H2O + 653 ATP + 653 GTP + 16 Ala-tRNA(Ala) + 11 Arg-tRNA(Arg) + 24 Asn-tRNA(Asn) + 19 Asp-tRNA(Asp) + 6 Cys-tRNA(Cys) + 10 Gln-tRNA(Gln) + 23 Glu-tRNA(Glu) + 21 Gly-tRNA(Gly) + 5 His-tRNA(His) + 29 Ile-tRNA(Ile) + 29 Leu-tRNA(Leu) + 21 Lys-tRNA(Lys) + 6 Met-tRNA(Met) + 15 Phe-tRNA(Phe) + 16 Pro-tRNA(Pro) + 26 Ser-tRNA(Ser) + 16 Thr-tRNA(Thr) + 6 Trp-tRNA(Trp) + 12 Tyr-tRNA(Tyr) + 15 Val-tRNA(Val) → 1306 H+ + 1306 phosphate + 653 ADP + 653 GDP + 16 tRNA(Ala) + 11 tRNA(Arg) + 24 tRNA(Asn) + 19 tRNA(Asp) + 6 tRNA(Cys) + 10 tRNA(Gln) + 23 tRNA(Glu) + 21 tRNA(Gly) + 5 tRNA(His) + 29 tRNA(Ile) + 29 tRNA(Leu) + 21 tRNA(Lys) + 6 tRNA(Met) + 15 tRNA(Phe) + 16 tRNA(Pro) + 26 tRNA(Ser) + 16 tRNA(Thr) + 6 tRNA(Trp) + 12 tRNA(Tyr) + 15 tRNA(Val) + YPL273W_peptide | cytoplasm | - | - | -
r_YPL274W_peptide_translation | 2354 H2O + 1177 ATP + 1177 GTP + 50 Ala-tRNA(Ala) + 21 Arg-tRNA(Arg) + 21 Asn-tRNA(Asn) + 16 Asp-tRNA(Asp) + 15 Cys-tRNA(Cys) + 16 Gln-tRNA(Gln) + 28 Glu-tRNA(Glu) + 46 Gly-tRNA(Gly) + 6 His-tRNA(His) + 54 Ile-tRNA(Ile) + 53 Leu-tRNA(Leu) + 26 Lys-tRNA(Lys) + 12 Met-tRNA(Met) + 41 Phe-tRNA(Phe) + 19 Pro-tRNA(Pro) + 62 Ser-tRNA(Ser) + 26 Thr-tRNA(Thr) + 10 Trp-tRNA(Trp) + 22 Tyr-tRNA(Tyr) + 44 Val-tRNA(Val) → 2354 H+ + 2354 phosphate + 1177 ADP + 1177 GDP + 50 tRNA(Ala) + 21 tRNA(Arg) + 21 tRNA(Asn) + 16 tRNA(Asp) + 15 tRNA(Cys) + 16 tRNA(Gln) + 28 tRNA(Glu) + 46 tRNA(Gly) + 6 tRNA(His) + 54 tRNA(Ile) + 53 tRNA(Leu) + 26 tRNA(Lys) + 12 tRNA(Met) + 41 tRNA(Phe) + 19 tRNA(Pro) + 62 tRNA(Ser) + 26 tRNA(Thr) + 10 tRNA(Trp) + 22 tRNA(Tyr) + 44 tRNA(Val) + YPL274W_peptide | cytoplasm | - | - | -
r_YPL280W_peptide_translation | 954 H2O + 477 ATP + 477 GTP + 23 Ala-tRNA(Ala) + 8 Arg-tRNA(Arg) + 12 Asn-tRNA(Asn) + 15 Asp-tRNA(Asp) + Cys-tRNA(Cys) + Gln-tRNA(Gln) + 12 Glu-tRNA(Glu) + 22 Gly-tRNA(Gly) + 6 His-tRNA(His) + 19 Ile-tRNA(Ile) + 18 Leu-tRNA(Leu) + 19 Lys-tRNA(Lys) + 3 Met-tRNA(Met) + 15 Phe-tRNA(Phe) + 9 Pro-tRNA(Pro) + 15 Ser-tRNA(Ser) + 16 Thr-tRNA(Thr) + 2 Trp-tRNA(Trp) + 10 Tyr-tRNA(Tyr) + 12 Val-tRNA(Val) → 954 H+ + 954 phosphate + 477 ADP + 477 GDP + 23 tRNA(Ala) + 8 tRNA(Arg) + 12 tRNA(Asn) + 15 tRNA(Asp) + tRNA(Cys) + tRNA(Gln) + 12 tRNA(Glu) + 22 tRNA(Gly) + 6 tRNA(His) + 19 tRNA(Ile) + 18 tRNA(Leu) + 19 tRNA(Lys) + 3 tRNA(Met) + 15 tRNA(Phe) + 9 tRNA(Pro) + 15 tRNA(Ser) + 16 tRNA(Thr) + 2 tRNA(Trp) + 10 tRNA(Tyr) + 12 tRNA(Val) + YPL280W_peptide | cytoplasm | - | - | -
r_YPL281C_peptide_translation | 1754 H2O + 877 ATP + 877 GTP + 46 Ala-tRNA(Ala) + 17 Arg-tRNA(Arg) + 21 Asn-tRNA(Asn) + 26 Asp-tRNA(Asp) + 7 Cys-tRNA(Cys) + 11 Gln-tRNA(Gln) + 32 Glu-tRNA(Glu) + 38 Gly-tRNA(Gly) + 10 His-tRNA(His) + 33 Ile-tRNA(Ile) + 37 Leu-tRNA(Leu) + 25 Lys-tRNA(Lys) + 9 Met-tRNA(Met) + 12 Phe-tRNA(Phe) + 16 Pro-tRNA(Pro) + 32 Ser-tRNA(Ser) + 19 Thr-tRNA(Thr) + 5 Trp-tRNA(Trp) + 14 Tyr-tRNA(Tyr) + 28 Val-tRNA(Val) → 1754 H+ + 1754 phosphate + 877 ADP + 877 GDP + 46 tRNA(Ala) + 17 tRNA(Arg) + 21 tRNA(Asn) + 26 tRNA(Asp) + 7 tRNA(Cys) + 11 tRNA(Gln) + 32 tRNA(Glu) + 38 tRNA(Gly) + 10 tRNA(His) + 33 tRNA(Ile) + 37 tRNA(Leu) + 25 tRNA(Lys) + 9 tRNA(Met) + 12 tRNA(Phe) + 16 tRNA(Pro) + 32 tRNA(Ser) + 19 tRNA(Thr) + 5 tRNA(Trp) + 14 tRNA(Tyr) + 28 tRNA(Val) + YPL281C_peptide | cytoplasm | - | - | -
r_YPR001W_peptide_translation | 1950 H2O + 975 ATP + 975 GTP + 28 Ala-tRNA(Ala) + 21 Arg-tRNA(Arg) + 29 Asn-tRNA(Asn) + 16 Asp-tRNA(Asp) + 7 Cys-tRNA(Cys) + 17 Gln-tRNA(Gln) + 27 Glu-tRNA(Glu) + 40 Gly-tRNA(Gly) + 13 His-tRNA(His) + 32 Ile-tRNA(Ile) + 63 Leu-tRNA(Leu) + 28 Lys-tRNA(Lys) + 17 Met-tRNA(Met) + 19 Phe-tRNA(Phe) + 24 Pro-tRNA(Pro) + 41 Ser-tRNA(Ser) + 26 Thr-tRNA(Thr) + 6 Trp-tRNA(Trp) + 12 Tyr-tRNA(Tyr) + 21 Val-tRNA(Val) → 1950 H+ + 1950 phosphate + 975 ADP + 975 GDP + 28 tRNA(Ala) + 21 tRNA(Arg) + 29 tRNA(Asn) + 16 tRNA(Asp) + 7 tRNA(Cys) + 17 tRNA(Gln) + 27 tRNA(Glu) + 40 tRNA(Gly) + 13 tRNA(His) + 32 tRNA(Ile) + 63 tRNA(Leu) + 28 tRNA(Lys) + 17 tRNA(Met) + 19 tRNA(Phe) + 24 tRNA(Pro) + 41 tRNA(Ser) + 26 tRNA(Thr) + 6 tRNA(Trp) + 12 tRNA(Tyr) + 21 tRNA(Val) + YPR001W_peptide | cytoplasm | - | - | -
r_YPR002W_peptide_translation | 2070 H2O + 1035 ATP + 1035 GTP + 46 Ala-tRNA(Ala) + 22 Arg-tRNA(Arg) + 27 Asn-tRNA(Asn) + 31 Asp-tRNA(Asp) + 6 Cys-tRNA(Cys) + 19 Gln-tRNA(Gln) + 23 Glu-tRNA(Glu) + 30 Gly-tRNA(Gly) + 14 His-tRNA(His) + 35 Ile-tRNA(Ile) + 51 Leu-tRNA(Leu) + 44 Lys-tRNA(Lys) + 13 Met-tRNA(Met) + 22 Phe-tRNA(Phe) + 20 Pro-tRNA(Pro) + 29 Ser-tRNA(Ser) + 28 Thr-tRNA(Thr) + 5 Trp-tRNA(Trp) + 17 Tyr-tRNA(Tyr) + 35 Val-tRNA(Val) → 2070 H+ + 2070 phosphate + 1035 ADP + 1035 GDP + 46 tRNA(Ala) + 22 tRNA(Arg) + 27 tRNA(Asn) + 31 tRNA(Asp) + 6 tRNA(Cys) + 19 tRNA(Gln) + 23 tRNA(Glu) + 30 tRNA(Gly) + 14 tRNA(His) + 35 tRNA(Ile) + 51 tRNA(Leu) + 44 tRNA(Lys) + 13 tRNA(Met) + 22 tRNA(Phe) + 20 tRNA(Pro) + 29 tRNA(Ser) + 28 tRNA(Thr) + 5 tRNA(Trp) + 17 tRNA(Tyr) + 35 tRNA(Val) + YPR002W_peptide | cytoplasm | - | - | -
r_YPR003C_peptide_translation | 3022 H2O + 1511 ATP + 1511 GTP + 38 Ala-tRNA(Ala) + 34 Arg-tRNA(Arg) + 53 Asn-tRNA(Asn) + 31 Asp-tRNA(Asp) + 11 Cys-tRNA(Cys) + 12 Gln-tRNA(Gln) + 30 Glu-tRNA(Glu) + 47 Gly-tRNA(Gly) + 11 His-tRNA(His) + 70 Ile-tRNA(Ile) + 75 Leu-tRNA(Leu) + 33 Lys-tRNA(Lys) + 20 Met-tRNA(Met) + 46 Phe-tRNA(Phe) + 30 Pro-tRNA(Pro) + 85 Ser-tRNA(Ser) + 49 Thr-tRNA(Thr) + 2 Trp-tRNA(Trp) + 27 Tyr-tRNA(Tyr) + 51 Val-tRNA(Val) → 3022 H+ + 3022 phosphate + 1511 ADP + 1511 GDP + 38 tRNA(Ala) + 34 tRNA(Arg) + 53 tRNA(Asn) + 31 tRNA(Asp) + 11 tRNA(Cys) + 12 tRNA(Gln) + 30 tRNA(Glu) + 47 tRNA(Gly) + 11 tRNA(His) + 70 tRNA(Ile) + 75 tRNA(Leu) + 33 tRNA(Lys) + 20 tRNA(Met) + 46 tRNA(Phe) + 30 tRNA(Pro) + 85 tRNA(Ser) + 49 tRNA(Thr) + 2 tRNA(Trp) + 27 tRNA(Tyr) + 51 tRNA(Val) + YPR003C_peptide | cytoplasm | - | - | -